Lysine biosynthesis in Limosilactobacillus ingluviei
Subsystem of Limosilactobacillus_ingluviei_MAG_01__testmultiplegenomes.RAST.fbamodel (TheMEMOLab/SalmonMicrobialGenomeAtlas_SMGA), a genome-scale metabolic model of Limosilactobacillus ingluviei. It holds 12 reactions and 7 genes.
The model file names no subsystems; reactions are grouped by the subsystem or pathway that their identifiers have in BiGG, VMH, KEGG or MetaCyc, so a group may be only a fragment of its pathway.

1. rxn03012 (rxn03012_c0), EC 3.5.99.-
   L-2-Amino-6-oxopimelate → H2O + H+ + tetrahydrodipicolinate  (cytosol_0)
   Genes: unknown gene

2. Acetyl-CoA:L-2,3,4,5-tetrahydrodipicolinate N2-acetyltransferase (rxn03030_c0), EC 2.3.1.89
   H2O + Acetyl-CoA + tetrahydrodipicolinate → CoA + L-2-Acetamido-6-oxopimelate  (cytosol_0)
   Genes: Limosilactobacillus_ingluviei_MAG_01__testmultiplegenomes.RAST.CDS.495

3. Acetyl-L,L-diaminopimelate aminotransferase (rxn03086_c0), EC 2.6.1.-
   L-2-Acetamido-6-oxopimelate + L-Glutamate → N-acetyl-LL-2,6-diaminopimelate + 2-Oxoglutarate  (cytosol_0)
   Genes: unknown gene

4. N6-Acetyl-LL-2,6-diaminoheptanedioate amidohydrolase (rxn01972_c0), EC 3.5.1.47
   H2O + N-acetyl-LL-2,6-diaminopimelate ⇌ Acetate + LL-2,6-Diaminopimelate  (cytosol_0)
   Genes: Limosilactobacillus_ingluviei_MAG_01__testmultiplegenomes.RAST.CDS.496

5. LL-2,6-Diaminoheptanedioate 2-epimerase (rxn01974_c0), EC 5.1.1.7
   LL-2,6-Diaminopimelate ⇌ meso-2,6-Diaminopimelate  (cytosol_0)
   Genes: Limosilactobacillus_ingluviei_MAG_01__testmultiplegenomes.RAST.CDS.492

6. meso 2 6 diaminoheptanedioate carboxy lyase L lysine forming (rxn00313_c0), EC 4.1.1.20
   H+ + meso-2,6-Diaminopimelate → CO2 + L-Lysine  (cytosol_0)
   Genes: Limosilactobacillus_ingluviei_MAG_01__testmultiplegenomes.RAST.CDS.494

7. UDP N acetylmuramoyl L alanyl D glutamate L meso 2 6 diaminoheptanedioate gamma ligase ADP forming (rxn02011_c0), EC 6.3.2.13
   meso-2,6-Diaminopimelate + ATP + UDP-N-acetylmuramoyl-L-alanyl-D-glutamate → ADP + UDP-N-acetylmuramoyl-L-alanyl-D-gamma-glutamyl-meso-2-6-diaminopimelate + H+ + Phosphate  (cytosol_0)
   Genes: unknown gene

8. UDP N acetylmuramoyl L alanyl D glutamyl meso 2 6 diaminoheptanedioate D alanyl D alanine ligaseADP forming (rxn03164_c0), EC 6.3.2.10, 6.3.2.15
   ATP + Ala-Ala + UDP-N-acetylmuramoyl-L-alanyl-D-gamma-glutamyl-meso-2-6-diaminopimelate → ADP + Phosphate + H+ + UDP-N-acetylmuramoyl-L-alanyl-D-glutamyl-6-carboxy-L-lysyl-D-alanyl- D-alanine  (cytosol_0)
   Genes: Limosilactobacillus_ingluviei_MAG_01__testmultiplegenomes.RAST.CDS.77

9. 2,3,4,5-Tetrahydrodipicolinate:NADP+ oxidoreductase (rxn02929_c0), EC 1.3.1.26
   NADP + tetrahydrodipicolinate ⇌ NADPH + H+ + Dihydrodipicolinate  (cytosol_0)
   Genes: Limosilactobacillus_ingluviei_MAG_01__testmultiplegenomes.RAST.CDS.498

10. 2,3,4,5-tetrahydrodipicolinate:NADP+ 4-oxidoreductase (rxn39452_c0)
   H2O + NADP + tetrahydrodipicolinate ⇌ NADPH + H+ + (2S,4S)-4-Hydroxy-2,3,4,5-tetrahydrodipicolinate  (cytosol_0)
   Genes: Limosilactobacillus_ingluviei_MAG_01__testmultiplegenomes.RAST.CDS.498

11. L-aspartate-4-semialdehyde hydro-lyase [adding pyruvate and cyclizing; (2S,4S)-4-hydroxy-2,3,4,5-tetrahydrodipicolinate-forming] (rxn40037_c0), EC 4.3.3.7
   Pyruvate + L-Aspartate4-semialdehyde ⇌ H2O + H+ + (2S,4S)-4-Hydroxy-2,3,4,5-tetrahydrodipicolinate  (cytosol_0)
   Genes: Limosilactobacillus_ingluviei_MAG_01__testmultiplegenomes.RAST.CDS.497

12. 2,3,4,5-tetrahydrodipicolinate:NAD+ 4-oxidoreductase (rxn39451_c0), EC 1.17.1.8
   H2O + NAD + tetrahydrodipicolinate ⇌ NADH + H+ + (2S,4S)-4-Hydroxy-2,3,4,5-tetrahydrodipicolinate  (cytosol_0)
   Genes: Limosilactobacillus_ingluviei_MAG_01__testmultiplegenomes.RAST.CDS.498

Genes: Limosilactobacillus_ingluviei_MAG_01__testmultiplegenomes.RAST.CDS.495, Limosilactobacillus_ingluviei_MAG_01__testmultiplegenomes.RAST.CDS.492, Limosilactobacillus_ingluviei_MAG_01__testmultiplegenomes.RAST.CDS.496, Limosilactobacillus_ingluviei_MAG_01__testmultiplegenomes.RAST.CDS.494, Limosilactobacillus_ingluviei_MAG_01__testmultiplegenomes.RAST.CDS.77, Limosilactobacillus_ingluviei_MAG_01__testmultiplegenomes.RAST.CDS.498, Limosilactobacillus_ingluviei_MAG_01__testmultiplegenomes.RAST.CDS.497